Gut microbiome atlas model msp_1747: Taurine and hypotaurine metabolism
Organism: Faecalicatena fissicatena (metagenomic species pangenome msp_1747)
6 reactions.
The model file names no subsystems; reactions are grouped by the subsystem or pathway that their identifiers have in BiGG, VMH, KEGG or MetaCyc, so a group may be only a fragment of its pathway.

- Phosphate + Acetyl-CoA + H+ ⇌ CoA + Acetylphosphate in the cytosol. Acetyl-CoA:orthophosphate acetyltransferase (EC 2.3.1.8), no gene assigned.
- ADP + Acetylphosphate → ATP + Acetate + H+ in the cytosol. ATP:acetate phosphotransferase (EC 2.7.2.1, 2.7.2.15), no gene assigned.
- H+ + L-Cysteate → CO2 + Taurine in the cytosol. 3-Sulfoalanine carboxy-lyase (EC 4.1.1.15, 4.1.1.29), no gene assigned.
- O2 + 2-Oxoglutarate + Taurine → CO2 + Succinate + Sulfite + Aminoacetaldehyde in the cytosol. Taurine, 2-oxoglutarate:O2 oxidoreductase (sulfite-forming) (EC 1.14.11.17), no gene assigned.
- H+ + Taurine + (5-L-Glutamyl)-peptide ⇌ 5-Glutamyl-taurine + Peptide in the cytosol. (5-Glutamyl)-peptide:amino-acid 5-glutamyltransferase (EC 2.3.2.2), no gene assigned.
- H+ + 3-Sulfinoalanine → CO2 + Hypotaurine in the cytosol. 3-Sulfino-L-alanine carboxy-lyase (EC 4.1.1.15, 4.1.1.29), no gene assigned.